# Cardiolipin Biosynthesis CL(18:1(9Z)/20:4(5Z,8Z,11Z,14Z)/20:5(5Z,8Z,11Z,14Z,17Z)/22:5(4Z,7Z,10Z,13Z,16Z)) (SMP0293120)

Organism: Mus musculus
Category: Metabolite Pathway / Metabolic

## Reactions among these elements
1. Dihydroxyacetone phosphate + NADH => Glycerol 3-phosphate + NAD; catalyst: Glycerol-3-phosphate dehydrogenase [NAD(+)], cytoplasmic (Gpd1)
2. Oleoyl-CoA + Glycerol 3-phosphate => Coenzyme A + LysoPA(18:1(9Z)/0:0); catalyst: Glycerol-3-phosphate acyltransferase (Gpam), glycerol-3-phosphate acyltransferase
3. LysoPA(18:1(9Z)/0:0) + Arachidonyl-CoA => PA(18:1(9Z)/20:4(5Z,8Z,11Z,14Z)) + Coenzyme A; catalyst: 1-Acyl-sn-glycerol-3-phosphate acyltransferase epsilon (Agpat5)
4. Cytidine triphosphate + PA(18:1(9Z)/20:4(5Z,8Z,11Z,14Z)) => Pyrophosphate + CDP-DG(18:1(9Z)/20:4(5Z,8Z,11Z,14Z)); catalyst: Phosphatidate cytidylyltransferase 2 (Cds2)
5. CDP-DG(18:1(9Z)/20:4(5Z,8Z,11Z,14Z)) + Glycerol 3-phosphate => PGP(18:1(9Z)/20:4(5Z,8Z,11Z,14Z)) + Cytidine monophosphate; catalyst: CDP-diacylglycerol--glycerol-3-phosphate 3-phosphatidyltransferase, mitochondrial (Pgs1)

## Proteins
Glycerol-3-phosphate dehydrogenase [NAD(+)], cytoplasmic (Gpd1, P13707); Glycerol-3-phosphate dehydrogenase [NAD(+)], cytoplasmic (Gpd1, Q5DTS5); 1-Acyl-sn-glycerol-3-phosphate acyltransferase epsilon (Agpat5, Q9D1E8); 1-acyl-sn-glycerol-3-phosphate acyltransferase epsilon (Agpat5, Q8CGN6); Phosphatidate cytidylyltransferase 2 (Cds2, Q99L43); Phosphatidate cytidylyltransferase 2 (Cds2, Q6NSU1); CDP-diacylglycerol--glycerol-3-phosphate 3-phosphatidyltransferase, mitochondrial (Pgs1, Q8BHF7); CDP-diacylglycerol--glycerol-3-phosphate 3-phosphatidyltransferase, mitochondrial (Pgs1, Q8R4R7); Phosphatidylglycerophosphatase and protein-tyrosine phosphatase 1 (Ptpmt1, Q66GT5); Phosphatidylglycerophosphatase and protein-tyrosine phosphatase 1 (Ptpmt1, Q9D622); Glycerol-3-phosphate acyltransferase

## Genes in the diagram
Gpam

## Metabolites
Arachidonyl-CoA; CDP-DG(18:1(9Z)/20:4(5Z,8Z,11Z,14Z)); Coenzyme A; Cytidine monophosphate; Cytidine triphosphate; Dihydroxyacetone phosphate; Glycerol 3-phosphate; Hydrogen Ion; LysoPA(18:1(9Z)/0:0); NAD; NADH; Oleoyl-CoA; PA(18:1(9Z)/20:4(5Z,8Z,11Z,14Z)); PG(16:0/16:0); PGP(18:1(9Z)/20:4(5Z,8Z,11Z,14Z)); Phosphate; Pyrophosphate; Water

## Summary
Cardiolipin (CL) is an important component of the inner mitochondrial membrane where it constitutes about 20% of the total lipid composition. It is essential for the optimal function of numerous enzymes that are involved in mitochondrial energy metabolism (Wikipedia). Cardiolipin biosynthesis occurs mainly in the mitochondria, but there also exists an alternative synthesis route for CDP-diacylglycerol that takes place in the endoplasmic reticulum. This second route may supplement this pathway. All membrane-localized enzymes are coloured dark green in the image. First, dihydroxyacetone phosphate (or glycerone phosphate) from glycolysis is used by the cytosolic enzyme glycerol-3-phosphate dehydrogenase [NAD(+)] to synthesize sn-glycerol 3-phosphate. Second, the mitochondrial outer membrane enzyme glycerol-3-phosphate acyltransferase esterifies an acyl-group to the sn-1 position of sn-glycerol 3-phosphate to form 1-acyl-sn-glycerol 3-phosphate (lysophosphatidic acid or LPA). Third, the enzyme 1-acyl-sn-glycerol-3-phosphate acyltransferase converts LPA into phosphatidic acid (PA or 1,2-diacyl-sn-glycerol 3-phosphate) by esterifying an acyl-group to the sn-2 position of the glycerol backbone. PA is then transferred to the inner mitochondrial membrane to continue cardiolipin synthesis. Fourth, magnesium-dependent phosphatidate cytidylyltransferase catalyzes the conversion of PA into CDP-diacylglycerol. Fifth, CDP-diacylglycerol--glycerol-3-phosphate 3-phosphatidyltransferase synthesizes phosphatidylglycerophosphate (PGP). Sixth, phosphatidylglycerophosphatase and protein-tyrosine phosphatase dephosphorylates PGP to form phosphatidylglycerol (PG). Last, cardiolipin synthase catalyzes the synthesis of cardiolipin by transferring a phosphatidyl group from a second CDP-diacylglycerol to PG. It requires a divalent metal cation cofactor.

## References
PMID 3027100, PMID 3755721, PMID 3015943, PMID 1721057, PMID 16682971, PMID 16141072